A KEGG organism pathway
Organism: Pseudomonas sp. Y39-6 (Prokaryotes > Bacteria > other Gammaproteobacteria > Pseudomonas)
Projected from a reference pathway through KEGG orthologs, so not all of it need apply to this organism.

## Interactions and regulation (reference wiring, genes placed by orthology)
Key: -> activation, -| inhibition, => induced expression, =| repressed expression, --- binding, -+- dissociation, ..> indirect effect, -/- lost interaction, ... state change.
HXW90_25100 [MMAB] -> Cob(II)alamin (binding/association)

## Genes
HXW90_25100: cob(I)yrinic acid a,c-diamide adenosyltransferase [K00798; EC 2.5.1.17]
metH (HXW90_17485): (GenBank) methionine synthase [K00548; EC 2.1.1.13]

The pathway described above: Cobalamin transport and metabolism - Pseudomonas sp. Y39-6
KEGG pathway psyq04980
Class: Organismal Systems > Digestive system
